One subsystem of Published model iSO783, a genome-scale metabolic model of Shewanella oneidensis MR-1: 11 reactions and 13 genes.
The model file names no subsystems; reactions are grouped by the subsystem or pathway that their identifiers have in BiGG, VMH, KEGG or MetaCyc, so a group may be only a fragment of its pathway.

reaction | equation | compartment | EC | gene rule | PMID
Acetyl-CoA carboxylase | accoa + atp + hco3 -> adp + h + malcoa + pi | cytoplasm | 6.4.1.2 | SO0511 and SO0840 | -
Malonyl-CoA-ACP transacylase | ACP + malcoa <-> coa + malACP | cytoplasm | 2.3.1.-, 2.3.1.0, 2.3.1.39 | SO2777 | -
Fatty acid biosynthesis (n-C12:0) | actACP + 14 h + 4 malACP + 10 nadph -> 4 ACP + 4 co2 + ddcaACP + 5 h2o + 10 nadp | cytoplasm | - | (SO1856 and SO2774 and SO2776 and SO1800) or (SO3072 and SO2776 and SO1800 and SO1640) or (SO2774 and SO2776 and SO1800 and SO1640) or (SO1856 and SO3072 and SO2776 and SO1800) | -
Acetyl-CoA ACP transacylase | ACP + accoa <-> acACP + coa | cytoplasm | 2.3.1.-, 2.3.1.179, 2.3.1.180 | SO2778 or SO1742 or SO2901 or SO2853 | -
3-hydroxy-myristoyl-ACP synthesis | ddcaACP + 2 h + malACP + nadph -> 3htdACP + ACP + co2 + nadp | cytoplasm | - | (SO3072 and SO2776) or (SO2774 and SO2776) | -
Fatty acid biosynthesis (n-C14:0) | actACP + 17 h + 5 malACP + 12 nadph -> 5 ACP + 5 co2 + 6 h2o + myrsACP + 12 nadp | cytoplasm | - | (SO1856 and SO2774 and SO2776 and SO1800) or (SO2774 and SO2776 and SO1800 and SO1640) or (SO3072 and SO2776 and SO1800 and SO1640) or (SO1856 and SO3072 and SO2776 and SO1800) | -
Fatty acid biosynthesis (n-C16:0) | actACP + 20 h + 6 malACP + 14 nadph -> 6 ACP + 6 co2 + 7 h2o + 14 nadp + palmACP | cytoplasm | - | (SO1856 and SO3072 and SO2776 and SO1800) or (SO2774 and SO2776 and SO1800 and SO1640) or (SO1856 and SO2774 and SO2776 and SO1800) or (SO3072 and SO2776 and SO1800 and SO1640) | -
Fatty acid biosynthesis (n-C16:1) | actACP + 19 h + 6 malACP + 13 nadph -> 6 ACP + 6 co2 + 7 h2o + hdeACP + 13 nadp | cytoplasm | - | SO1856 and SO3072 and SO2776 and SO1800 and SO1640 | -
Fatty acid biosynthesis (n-C18:1) | actACP + 22 h + 7 malACP + 15 nadph -> 7 ACP + 7 co2 + 8 h2o + 15 nadp + octeACP | cytoplasm | - | SO1856 and SO3072 and SO2774 and SO2776 and SO1800 and SO1640 | -
Beta-ketoacyl-ACP synthase (2) | accoa + h + malACP -> actACP + co2 + coa | cytoplasm | 2.3.1.180 | SO2778 or SO2901 or SO1742 or SO2853 | -
Malonyl-ACP decarboxylase | h + malACP -> acACP + co2 | cytoplasm | 2.3.1, 4.1.1.87 | SO3072 | -

Subsystem: Membrane Lipid Metabolism